Cholesterol metabolism in Homo sapiens
Subsystem of reconB (resendislab/Modeling_Heterogeneity_Cancer_Metabolism_MICOM), a genome-scale metabolic model of Homo sapiens. It holds 29 reactions and 22 genes.

1. dimethylallyltranstransferase (DMATT), EC 2.5.1.1
   prenyl diphosphate(3-) + isopentenyl diphosphate(3-) => diphosphate(3-) + geranyl diphosphate(3-)  (cytoplasm)
   Genes: GGPS1
   Evidence: PMID 17477828, 17477829

2. geranyltranstransferase (GRTT), EC 2.5.1.10
   isopentenyl diphosphate(3-) + geranyl diphosphate(3-) => diphosphate(3-) + 2-trans,6-trans-farnesyl diphosphate(3-)  (cytoplasm)
   Genes: GGPS1
   Evidence: PMID 17477828, 17477829

3. isopentenyl-diphosphate D-isomerase (IPDDIx), EC 5.3.3.2
   isopentenyl diphosphate(3-) <=> prenyl diphosphate(3-)  (peroxisome)
   Genes: IDI2 or IDI1
   Evidence: PMID 11111079
   Note: peroxisomal version - NJ

4. dimethylallyltranstransferase (DMATTx), EC 2.5.1.1
   prenyl diphosphate(3-) + isopentenyl diphosphate(3-) => geranyl diphosphate(3-) + diphosphate(3-)  (peroxisome)
   Genes: FDPS
   Evidence: PMID 8188698
   Note: peroxisomal version - NJ

5. geranyltranstransferase (GRTTx), EC 2.5.1.10
   isopentenyl diphosphate(3-) + geranyl diphosphate(3-) => diphosphate(3-) + 2-trans,6-trans-farnesyl diphosphate(3-)  (peroxisome)
   Genes: FDPS
   Evidence: PMID 8188698
   Note: peroxisomal version - NJ

6. acetyl-CoA C-acetyltransferase, mitochondrial (ACACT1x), EC 2.3.1.9
   2 acetyl-CoA(4-) => acetoacetyl-CoA(4-) + coenzyme A(4-)  (peroxisome)
   Genes: ACAT2
   Evidence: PMID 11108725
   Note: NCD NJ - added peroxisomal version

7. (S)-3-Hydroxy-3-methylglutaryl-CoA acetoacetyl-CoA-lyase (CoA-acetylating) Synthesis and degradation of ketone bodies / Valine, leucine and isoleucine degradation / Butanoate metabolism EC:2.3.3.10 (r0463)
   H+ + coenzyme A(4-) + (3S)-3-hydroxy-3-methylglutaryl-CoA <=> acetyl-CoA(4-) + acetoacetyl-CoA(4-) + H2O  (peroxisome)
   Genes: HMGCS1
   Evidence: PMID 11087424, 11108725, 1358203, 7893153

8. C-14 sterol reductase (C14STRr), EC 1.3.1.70
   H+ + 4,4-dimethyl-5alpha-cholesta-8,14,24-trien-3beta-ol + NADPH(4-) => 14-demethyllanosterol + NADP(3-)  (endoplasmic reticulum)
   Genes: TM7SF2
   Evidence: PMID 16784888
   Note: NCD ER version NJ

9. C-4 sterol methyl oxidase (4,4-dimethylzymosterol) (C4STMO1r)
   3 dioxygen + 3 H+ + 3 NADPH(4-) + 14-demethyllanosterol => 4 H2O + 3 NADP(3-) + 4beta-methylzymosterol-4alpha-carboxylic acid  (endoplasmic reticulum)
   Genes: MSMO1
   Note: EC 1.-.-.- NCD ER version NJ

10. C-3 sterol dehydrogenase (4-methylzymosterol) (C3STDH1Pr)
   NADP(3-) + 4beta-methylzymosterol-4alpha-carboxylic acid => H+ + NADPH(4-) + 3-dehydro-4-methylzymosterol + CO2  (endoplasmic reticulum)
   Genes: NSDHL
   Evidence: PMID 10710235, 14506130
   Note: NCD ER version NJ

11. C-4 methyl sterol oxidase (C4STMO2Pr)
   dioxygen + NADP(3-) + 3-dehydro-4-methylzymosterol => H+ + NADPH(4-) + CO2 + zymosterol intermediate 2  (endoplasmic reticulum)
   Genes: NSDHL
   Note: double check rxn specifics - see lit ref: Marijanovic, Molecular Endocrinology 2003 17:1715-1725 ER version NJ

12. C-3 sterol keto reductase (zymosterol) (C3STKR2r)
   H+ + NADPH(4-) + zymosterol intermediate 2 => NADP(3-) + zymosterol  (endoplasmic reticulum)
   Genes: HSD17B4
   Evidence: PMID 12829805

13. Lanosterol,NADPH:oxygen oxidoreductase (14-methyl cleaving) Biosynthesis of steroids EC:1.14.13.70 (r0781)
   3 dioxygen + 2 H+ + 3 NADPH(4-) + lanosterol <=> 4 H2O + 4,4-dimethyl-5alpha-cholesta-8,14,24-trien-3beta-ol + 3 NADP(3-) + formate  (endoplasmic reticulum)
   Genes: CYP51A1
   Evidence: PMID 11969204, 7946524

14. lanosterol D24-reductase Biosynthesis of steroids EC:1.3.1.72 (r0783)
   NADP(3-) + 5alpha-cholest-7-en-3beta-ol <=> H+ + NADPH(4-) + 5alpha-cholesta-7,24-dien-3beta-ol  (endoplasmic reticulum)
   Genes: DHCR24
   Evidence: PMID 7946524

15. 24-dehydrocholesterol reductase [Precursor] (DHCR242r)
   FADH2(2-) + 5alpha-cholesta-7,24-dien-3beta-ol => FAD + 5alpha-cholest-7-en-3beta-ol  (endoplasmic reticulum)
   Genes: CYP7A1 or DHCR24
   Evidence: PMID 17984220, 19520779, 19520780
   Note: lanosterol -> cholesterol pathway FAD known to be cofactor, other details missing NJ

16. Lathosterol oxidase (LSTO2r), EC 1.3.3.2
   dioxygen + H+ + NADPH(4-) + 5alpha-cholest-7-en-3beta-ol => cholesta-5,7-dien-3beta-ol + 2 H2O + NADP(3-)  (endoplasmic reticulum)
   Genes: SC5D or CYP7A1
   Evidence: PMID 10344195
   Note: lanosterol -> cholesterol pathway NJ

17. 7-dehydrocholesterol reductase (DHCR72r), EC 1.3.1.21
   cholesta-5,7-dien-3beta-ol + H+ + NADPH(4-) => NADP(3-) + cholesterol  (endoplasmic reticulum)
   Genes: DHCR7
   Evidence: PMID 15670717
   Note: lanosterol -> cholesterol pathway see paper refs Moebius et al PNAS 95:1899-1902 - check/re-check lit for more specific details (NADPH known to be cofactor - also NADH?, possibly rev?) NJ

18. delta24-sterol reductase Biosynthesis of steroids EC:1.3.1.72 (r1380)
   H+ + NADPH(4-) + zymosterol <=> NADP(3-) + 5alpha-cholest-8-en-3beta-ol  (endoplasmic reticulum)
   Genes: DHCR24
   Evidence: PMID 12162789, 9291139, 9638657

19. 3-beta-hydroxysteroid-delta(8),delta(7)-isomerase (EBP2r), EC 5.3.3.5
   5alpha-cholest-8-en-3beta-ol => 5alpha-cholest-7-en-3beta-ol  (endoplasmic reticulum)
   Genes: EBP
   Evidence: PMID 10391219
   Note: involved in lanosterol -> cholesterol pathway NJ

20. Lathosterol oxidase (LSTO1r), EC 1.3.3.2
   dioxygen + H+ + NADPH(4-) + 5alpha-cholesta-7,24-dien-3beta-ol => 2 H2O + NADP(3-) + 7-dehydrodesmosterol  (endoplasmic reticulum)
   Genes: SC5D
   Evidence: PMID 10344195
   Note: lanosterol -> cholesterol pathway NJ

21. 7-dehydrocholesterol reductase (DHCR71r), EC 1.3.1.21
   H+ + NADPH(4-) + 7-dehydrodesmosterol => NADP(3-) + desmosterol  (endoplasmic reticulum)
   Genes: DHCR7
   Evidence: PMID 9465114
   Note: lanosterol -> cholesterol pathway see paper refs Moebius et al PNAS 95:1899-1902 - check/re-check lit for more specific details (NADPH known to be cofactor - also NADH?, possibly rev?) NJ

22. 24-dehydrocholesterol reductase [Precursor] (DHCR243r)
   FADH2(2-) + desmosterol => cholesterol + FAD  (endoplasmic reticulum)
   Genes: DHCR24
   Evidence: PMID 17984220, 19520779, 19520780
   Note: lanosterol -> cholesterol pathway FAD known to be cofactor, other details missing NJ

23. Squalene epoxidase, endoplasmic reticular (NADP) (SQLEr), EC 1.14.99.7
   dioxygen + H+ + NADPH(4-) + squalene => H2O + NADP(3-) + (S)-2,3-epoxysqualene  (endoplasmic reticulum)
   Genes: SQLE
   Evidence: PMID 1964954

24. lanosterol synthase (LNSTLSr), EC 5.4.99.7
   (S)-2,3-epoxysqualene => lanosterol  (endoplasmic reticulum)
   Genes: LSS
   Evidence: PMID 17925399, 17925400, 18830876, 18830877
   Note: NCD ER version - NJ

25. Squalene synthase (SQLSr), EC 2.5.1.21
   H+ + NADPH(4-) + 2 2-trans,6-trans-farnesyl diphosphate(3-) => NADP(3-) + 2 diphosphate(3-) + squalene  (endoplasmic reticulum)
   Genes: FDFT1
   Evidence: PMID 1318747
   Note: This is a lumped reaction: Rxn 1: 2 frdp -> 2 ppi + presqualene diphosphate Rxn 2: presqualene diphosphate + NADPH -> squalene + NADP NCD ER version - NJ

26. 24-dehydrocholesterol reductase [Precursor] (DHCR241r)
   zymosterol + FADH2(2-) => FAD + 5alpha-cholest-8-en-3beta-ol  (endoplasmic reticulum)
   Genes: DHCR24
   Evidence: PMID 17984220, 19520779, 19520780
   Note: lanosterol -> cholesterol pathway FAD known to be cofactor, other details missing NJ

27. 3-beta-hydroxysteroid-delta(8),delta(7)-isomerase (EBP1r), EC 5.3.3.5
   zymosterol => 5alpha-cholesta-7,24-dien-3beta-ol  (endoplasmic reticulum)
   Genes: EBP
   Evidence: PMID 10391219
   Note: involved in lanosterol -> cholesterol pathway NJ

28. Hydroxymethylglutaryl CoA synthase (ir) (HMGCOASim), EC 4.1.3.5
   H2O + acetyl-CoA(4-) + acetoacetyl-CoA(4-) => H+ + coenzyme A(4-) + (3S)-3-hydroxy-3-methylglutaryl-CoA  (mitochondrion)
   Genes: HMGCS2
   Evidence: PMID 7893153
   Note: NCD New assignment: EC-2.3.3.10 EC-4.1.3.5 (created 1961, deleted 2002). Enzyme Commission mitochondrial enzyme NJ Made irreversible to match KEGG data for S. aureus

29. hydroxymethylglutaryl-CoA lyase (HMGLm), EC 4.1.3.4
   (3S)-3-hydroxy-3-methylglutaryl-CoA => acetyl-CoA(4-) + acetoacetate  (mitochondrion)
   Genes: HMGCLL1 or HMGCL
   Evidence: PMID 11129331